Pathway: Novobiocin biosynthesis - Methylobacterium sp. DM1
KEGG pathway metd00401
Organism: Methylobacterium sp. DM1 (Prokaryotes > Bacteria > Alphaproteobacteria > Methylobacterium)
Projected from a reference pathway through KEGG orthologs, so not all of it need apply to this organism.
Only part of this genome's gene assignments is listed here.
Class: Metabolism > Biosynthesis of other secondary metabolites

Reactions
- L-Tyrosine <=> 3-(4-Hydroxyphenyl)pyruvate. L-Tyrosine + 2-Oxoglutarate <=> 3-(4-Hydroxyphenyl)pyruvate + L-Glutamate (R00734, EC 2.6.1.1, 2.6.1.9). Catalysed by aspartate aminotransferase: C0214_11760, C0214_14520; histidinol-phosphate aminotransferase: C0214_09875.
- Prephenate => 3-(4-Hydroxyphenyl)pyruvate. Prephenate + NAD+ <=> 3-(4-Hydroxyphenyl)pyruvate + CO2 + NADH + H+ (R01728, EC 1.3.1.12). Catalysed by cyclohexadieny/prephenate dehydrogenase: C0214_09880.
